mbry_add_bio_from_modelseed (xinlia/BuildGEM): Limonene and pinene degradation
Organism: Methylocystis bryophila
7 reactions.
The model file names no subsystems; reactions are grouped by the subsystem or pathway that their identifiers have in BiGG, VMH, KEGG or MetaCyc, so a group may be only a fragment of its pathway.

reaction | equation | compartment | EC | gene rule | PMID
Aldehyde:NAD+ oxidoreductase | Perillaldehyde + H2O + NAD -> Perillic acid + NADH + 2 H+ | cytosol | 1.2.1.3 | - | -
trans-2-Methyl-5-isopropylhexa-2,5-dienoyl-CoA hydro-lyase | trans-2-Methyl-5-isopropylhexa-2,5-dienoyl-CoA + H2O -> 3-Hydroxy-2,6-dimethyl-5-methylene-heptanoyl-CoA | cytosol | 4.2.1.17 | - | -
cis-2-Methyl-5-isopropylhexa-2,5-dienoyl-CoA hydro-lyase | cis-2-Methyl-5-isopropylhexa-2,5-dienoyl-CoA + H2O -> 3-Hydroxy-2,6-dimethyl-5-methylene-heptanoyl-CoA | cytosol | 4.2.1.17 | - | -
monoterpene epsilon-lactone hydrolase | (3S,6S)-6-Isopropenyl-3-methyl-2-oxo-oxepanone -> (5S)-6-Hydroxy-5-isopropenyl-2-methylhexanoate | cytosol | 3.1.1.83 | - | -
4-isopropenyl-7-methyloxepan-2-one lactonohydrolase | (4S,7R)-4-Isopropenyl-7-methyl-2-oxo-oxepanone + H2O -> (3S)-6-Hydroxy-3-isopropenyl-heptanoate + H+ | cytosol | 3.1.1.83 | - | -
isopropenylmethyloxepan-2-one lactonohydrolase | (3S,6R)-6-Isopropenyl-3-methyl-2-oxo-oxepanone -> (5R)-6-Hydroxy-5-isopropenyl-2-methylhexanoate | cytosol | 3.1.1.83 | - | -
monoterpene epsilon-lactone hydrolase | (4R,7R)-4-Isopropenyl-7-methyl-2-oxo-oxepanone -> (3R)-6-Hydroxy-3-isopropenyl-heptanoate | cytosol | 3.1.1.83 | - | -